One subsystem of 2026724.0 (lanl/friendlyNets), a genome-scale metabolic model of Chloroflexota bacterium: 9 reactions and 8 genes.
The model file names no subsystems; reactions are grouped by the subsystem or pathway that their identifiers have in BiGG, VMH, KEGG or MetaCyc, so a group may be only a fragment of its pathway.

1. ATP:2-amino-4-hydroxy-6-hydroxymethyl-7,8-dihydropteridine 6'-pyrophosphotransferase, EC 2.7.6.3
   6-hydroxymethyl dihydropterin + ATP -> AMP + H+ + 2-Amino-4-hydroxy-6-hydroxymethyl-7-8-dihydropteridinediphosphate  (cytosol)
   Genes: UCD97857.1 or UCE00668.1

2. 2-amino-4-hydroxy-6-hydroxymethyl-7,8-dihydropteridine-diphosphate:4-aminobenzoate 2-amino-4-hydroxydihydropteridine-6-methenyltransferase, EC 2.5.1.15
   ABEE + 2-Amino-4-hydroxy-6-hydroxymethyl-7-8-dihydropteridinediphosphate -> PPi + H+ + Dihydropteroate  (cytosol)
   Genes: UCE01133.1 or UCD97857.1 or UCE00668.1

3. 2-amino-4-hydroxy-6-hydroxymethyl-7,8-dihydropteridine:4-aminobenzoate 2-amino-4-hydroxydihydropteridine-6-methenyltransferase, EC 2.5.1.15
   ABEE + 6-hydroxymethyl dihydropterin <-> H2O + Dihydropteroate  (cytosol)
   Genes: UCE01133.1 or UCD97857.1 or UCE00668.1

4. 7,8-dihydropteroate:L-glutamate ligase (ADP-forming), EC 6.3.2.12, 6.3.2.17
   ATP + L-Glutamate + Dihydropteroate -> ADP + Phosphate + H+ + Dihydrofolate  (cytosol)
   Genes: UCD99131.1 and UCD99131.1

5. GTP 8,9-hydrolase, EC 3.5.4.16
   H2O + GTP -> Formamidopyrimidine nucleoside triphosphate  (cytosol)
   Genes: UCD97690.1 or UCD97856.1 or UCD98099.1

6. formamidopyrimidine nucleoside triphosphate amidohydrolase, EC 3.5.4.16
   Formamidopyrimidine nucleoside triphosphate + H2O <-> Formate + 2,5-Diaminopyrimidine nucleoside triphosphate + H+  (cytosol)
   Genes: UCD97690.1 or UCD97856.1 or UCD98099.1

7. 2,5-Diaminopyrimidine nucleoside triphosphate mutase, EC 3.5.4.16
   2,5-Diaminopyrimidine nucleoside triphosphate <-> 2,5-Diamino-6-(5'-triphosphoryl-3',4'-trihydroxy-2'-oxopentyl)- amino-4-oxopyrimidine  (cytosol)
   Genes: UCD97690.1 or UCD97856.1 or UCD98099.1 or UCE00145.1

8. 2-Amino-4-hydroxy-6-(erythro-1,2,3-trihydroxypropyl) dihydropteridine triphosphate hydrolase, EC 3.5.4.16
   2,5-Diamino-6-(5'-triphosphoryl-3',4'-trihydroxy-2'-oxopentyl)- amino-4-oxopyrimidine -> 7,8-Dihydroneopterin 3'-triphosphate + H2O  (cytosol)
   Genes: UCD97690.1 or UCD97856.1 or UCD98099.1

9. Tetrahydrofolate:L-glutamate gamma-ligase (ADP-forming), EC 6.3.2.17
   ATP + L-Glutamate + Tetrahydrofolate -> THF-L-glutamate + ADP + Phosphate + H+  (cytosol)
   Genes: UCD99131.1

Subsystem: Folate biosynthesis